One subsystem of EMBL GEMs Eubacterium siraeum DSM 15702, a genome-scale metabolic model of Eubacterium siraeum DSM 15702: 15 reactions and 10 genes.
The model file names no subsystems; reactions are grouped by the subsystem or pathway that their identifiers have in BiGG, VMH, KEGG or MetaCyc, so a group may be only a fragment of its pathway.

reaction | equation | compartment | EC | gene rule | PMID
Cadmium (+2) transport in via permease (no H+) | Cadmium [periplasm] -> Cadmium [cytosol] | several | - | - | -
Chloride transport out via proton antiport (2:1) (periplasm) | H+ [cytosol] + 2 Chloride [periplasm] -> 2 Chloride [cytosol] + H+ [periplasm] | several | - | WP_019662684.1 | -
Cobalt (Co+2) transport out via proton antiport (periplasm) | Co2+ [cytosol] + H+ [periplasm] -> H+ [cytosol] + Co2+ [periplasm] | several | - | - | -
Copper (Cu+2) ABC transporter (periplasm) | ATP [cytosol] + Cu2+ [cytosol] + H2O [cytosol] -> ADP [cytosol] + H+ [cytosol] + Phosphate [cytosol] + Cu2+ [periplasm] | several | 3.6.3.4 | WP_005352240.1 | -
Iron (II) transport via ABC system (periplasm) | ATP [cytosol] + H2O [cytosol] + Fe2+ [periplasm] -> ADP [cytosol] + Fe2+ [cytosol] + H+ [cytosol] + Phosphate [cytosol] | several | - | WP_005358180.1 | -
Potassium transport in via proton symport (periplasm) | H+ [periplasm] + Potassium [periplasm] -> H+ [cytosol] + Potassium [cytosol] | several | - | WP_005357402.1 | -
Magnesium (Mg+2) ABC transporter (ubtake, periplasm) | ATP [cytosol] + H2O [cytosol] + Magnesium [periplasm] -> ADP [cytosol] + H+ [cytosol] + Magnesium [cytosol] + Phosphate [cytosol] | several | 3.6.3.2 | WP_005353488.1 | -
Manganese Mn2 transport via ABC system periplasm | ATP [cytosol] + H2O [cytosol] + Mn2+ [periplasm] -> ADP [cytosol] + H+ [cytosol] + Mn2+ [cytosol] + Phosphate [cytosol] | several | 3.6.3.35 | WP_005354749.1 and WP_005354751.1 and WP_005354752.1 | -
Sodium transport out via proton antiport (cytoplasm to periplasm) | Sodium [cytosol] + H+ [periplasm] -> H+ [cytosol] + Sodium [periplasm] | several | - | WP_005355897.1 | -
Ammonia reversible transport (periplasm) | Ammonium [periplasm] <-> Ammonium [cytosol] | several | - | none (spontaneous) | -
Nickle (Ni+2) ABC transporter (periplasm) | ATP [cytosol] + H2O [cytosol] + Nickel [cytosol] -> ADP [cytosol] + H+ [cytosol] + Phosphate [cytosol] + Nickel [periplasm] | several | 3.6.3.24 | - | -
Nitrite transport in via proton symport, reversible (periplasm) | H+ [periplasm] + Nitrite [periplasm] <-> H+ [cytosol] + Nitrite [cytosol] | several | - | - | -
Sulfate transport via ABC system (periplasm) | ATP [cytosol] + H2O [cytosol] + Sulfate [periplasm] -> ADP [cytosol] + H+ [cytosol] + Phosphate [cytosol] + Sulfate [cytosol] | several | 3.6.3.25 | - | -
Zinc (Zn+2) ABC transporter, efflux (periplasm) | ATP [cytosol] + H2O [cytosol] + Zinc [cytosol] -> ADP [cytosol] + H+ [cytosol] + Phosphate [cytosol] + Zinc [periplasm] | several | 3.6.3.5 | WP_005352814.1 | -
Zinc (Zn+2) transport via ABC system (periplasm) | ATP [cytosol] + H2O [cytosol] + Zinc [periplasm] -> ADP [cytosol] + H+ [cytosol] + Phosphate [cytosol] + Zinc [cytosol] | several | 3.6.3.5 | WP_005354749.1 and WP_005354751.1 and WP_005354752.1 | -

Subsystem: Inorganic Ion Transport and Metabolism